Organism: Escherichia coli E24377A
Category: Metabolite Pathway / Metabolic
Propagated by homology from SMP0002100

Summary
Trehalose is a disaccharide made of two glucose molecules that can be used as a store of energy, as well as water retention and protection from freezing at low temperatures. In this pathway, glucose-6-phosphate from the galactose metabolism pathway combines with uridine diphosphate glucose to form alpha,alpha-trehalose 6-phosphate, as well as uridine 5’-diphosphate and a hydrogen ion as byroducts in a reaction catalyzed by alpha,alpha-trehalose-phosphate synthase [UDP-forming]. Following this, alpha,alpha-trehalose 6-phosphate is converted to alpha,alpha-trehalose following the hydrolytic cleavage of its phosphate group by trehalose-phosphate phosphatase. Alpha,alpha-trehalose can then function as energy stores until it is broken down as a part of the trehalose degradation pathway when needed.

References
PMID 8045430, PMID 9097040, PMID 9278503, PMID 1310094

Pathway: Trehalose Biosynthesis I (SMP0512195)